One subsystem of SRR9222442.asm1 (Gibbons-Lab/2021_microbiome_course_data), a genome-scale metabolic model of an organism or community that the file does not name: 4 reactions and 2 genes.
The model file names no subsystems; reactions are grouped by the subsystem or pathway that their identifiers have in BiGG, VMH, KEGG or MetaCyc, so a group may be only a fragment of its pathway.

1. Alpha-glucuronidase, de-branching xylan
   H2O + Xylan (4 backbone units, 1 glcur side chain) ⇌ D-Glucuronate + Xylotetraose  (cytosol)

2. Exo-xylosidase
   3 H2O + Xylotetraose ⇌ 4 D-Xylose  (cytosol)
   Genes: k141_180_7 or k141_871_4

3. Exo-xylosidase
   2 H2O + Xylotriose ⇌ 3 D-Xylose  (cytosol)
   Genes: k141_180_7 or k141_871_4

4. Exo-xylosidase
   H2O + Xylobiose ⇌ 2 D-Xylose  (cytosol)
   Genes: k141_180_7 or k141_871_4

Subsystem: Xylan Metabolism